filtered-Reactions.tbl (DriesClose/Validation-PaRMMoSaHN): choline biosynthesis III
Organism: an organism or community that the file does not name
4 reactions and 1 gene.

reaction | equation | compartment | EC | gene rule | PMID
rxn05971_c0: CDP-choline:1,2-diacyl-sn-glycerol cholinephosphotransferase | CDPcholine + 1,2-Diacyl-sn-glycerol => H+ + CMP + Lecithin | cytosol | 2.7.8.2, 2.7.8.16 | MAHDIM_10180 | -
rxn06652_c0: CDP-choline:1-alkyl-2-acetylglycerol cholinephosphotransferase | CDPcholine + 1-Alkyl-2-acetyl-sn-glycerol <=> H+ + CMP + 2-Acetyl-1-alkyl-sn-glycero-3-phosphocholine | cytosol | 2.7.8.2, 2.7.8.16 | MAHDIM_10180 | -
rxn06812_c0: CMP-N-trimethyl-2-aminoethylphosphonate:1,2-diacylglycerol cholinephosphotransferase | 1,2-Diacyl-sn-glycerol + CMP-2-trimethylaminoethylphosphonate <=> H+ + CMP + Diacylglyceryl-2-trimethylaminoethylphosphonate | cytosol | 2.7.8.2, 2.7.8.16 | MAHDIM_10180 | -
rxn07266_c0: rxn07266 | CDPcholine + 1-Alkyl-2-acylglycerol <=> H+ + CMP + 1-Radyl-2-acyl-sn-glycero-3-phosphocholine | cytosol | 2.7.8.2, 2.7.8.16 | MAHDIM_10180 | -